Biosynthesis of nucleotide sugars - Ralstonia pseudosolanacearum GMI1000
KEGG pathway rso01250
Organism: Ralstonia pseudosolanacearum GMI1000 (Prokaryotes > Bacteria > Betaproteobacteria > Ralstonia)
Projected from a reference pathway through KEGG orthologs, so not all of it need apply to this organism.
Class: Pathway map

[UDP-MurNAc biosynthesis, Fru-6P => UDP-MurNAc (module M00995, complete in this genome)]
Step 1: D-Fructose 6-phosphate => D-Glucosamine 6-phosphate. L-Glutamine + D-Fructose 6-phosphate <=> L-Glutamate + D-Glucosamine 6-phosphate (R00768, EC 2.6.1.16). Catalysed by glutamine---fructose-6-phosphate transaminase (isomerizing): glmS (RSc0178).
Step 2: D-Glucosamine 6-phosphate => alpha-D-Glucosamine 1-phosphate. alpha-D-Glucosamine 1-phosphate <=> D-Glucosamine 6-phosphate (R02060, EC 5.4.2.10). Catalysed by phosphoglucosamine mutase: mrsA (RSc1528).
Step 3: alpha-D-Glucosamine 1-phosphate => N-Acetyl-alpha-D-glucosamine 1-phosphate. Acetyl-CoA + alpha-D-Glucosamine 1-phosphate <=> CoA + N-Acetyl-alpha-D-glucosamine 1-phosphate (R05332, EC 2.3.1.157). Catalysed by bifunctional UDP-N-acetylglucosamine pyrophosphorylase / glucosamine-1-phosphate N-acetyltransferase: glmU (RSc0177).
Step 4: N-Acetyl-alpha-D-glucosamine 1-phosphate => UDP-N-acetyl-alpha-D-glucosamine. UTP + N-Acetyl-alpha-D-glucosamine 1-phosphate <=> Diphosphate + UDP-N-acetyl-alpha-D-glucosamine (R00416, EC 2.7.7.23). Catalysed by bifunctional UDP-N-acetylglucosamine pyrophosphorylase / glucosamine-1-phosphate N-acetyltransferase: glmU.
Step 5: UDP-N-acetyl-alpha-D-glucosamine => UDP-N-acetyl-3-(1-carboxyvinyl)-D-glucosamine. Phosphoenolpyruvate + UDP-N-acetyl-alpha-D-glucosamine <=> UDP-N-acetyl-3-(1-carboxyvinyl)-D-glucosamine + Orthophosphate (R00660, EC 2.5.1.7). Catalysed by UDP-N-acetylglucosamine 1-carboxyvinyltransferase: murA (RSc2953).
Step 6: UDP-N-acetyl-3-(1-carboxyvinyl)-D-glucosamine => UDP-N-acetylmuramate. UDP-N-acetylmuramate + NAD+ <=> UDP-N-acetyl-3-(1-carboxyvinyl)-D-glucosamine + NADH + H+ (R03191, EC 1.3.1.98). Catalysed by UDP-N-acetylmuramate dehydrogenase: murB (RSc2550). Alternatively: UDP-N-acetylmuramate + NADP+ <=> UDP-N-acetyl-3-(1-carboxyvinyl)-D-glucosamine + NADPH + H+ (R03192, EC 1.3.1.98). Catalysed by UDP-N-acetylmuramate dehydrogenase: murB.

[CMP-KDO biosynthesis, ribulose-5P => CMP-KDO (module M00063, complete in this genome)]
Step 1: D-Ribulose 5-phosphate => D-Arabinose 5-phosphate. D-Arabinose 5-phosphate <=> D-Ribulose 5-phosphate (R01530, EC 5.3.1.13). Catalysed by arabinose-5-phosphate isomerase: RSc0413.
Step 2: D-Arabinose 5-phosphate => 3-Deoxy-D-manno-octulosonate 8-phosphate. 3-Deoxy-D-manno-octulosonate 8-phosphate + Orthophosphate <=> Phosphoenolpyruvate + D-Arabinose 5-phosphate + H2O (R03254, EC 2.5.1.55). Catalysed by 2-dehydro-3-deoxyphosphooctonate aldolase (KDO 8-P synthase): kdsA (RSc1127).
Step 3: 3-Deoxy-D-manno-octulosonate 8-phosphate => 3-Deoxy-D-manno-octulosonate. 3-Deoxy-D-manno-octulosonate 8-phosphate + H2O <=> 3-Deoxy-D-manno-octulosonate + Orthophosphate (R03350, EC 3.1.3.45). Catalysed by 3-deoxy-D-manno-octulosonate 8-phosphate phosphatase (KDO 8-P phosphatase): yrbI (RSc0412).
Step 4: 3-Deoxy-D-manno-octulosonate => CMP-3-deoxy-D-manno-octulosonate. CTP + 3-Deoxy-D-manno-octulosonate <=> Diphosphate + CMP-3-deoxy-D-manno-octulosonate (R03351, EC 2.7.7.38). Catalysed by 3-deoxy-manno-octulosonate cytidylyltransferase (CMP-KDO synthetase): kdsB (RSc2532).

[dTDP-L-Rha biosynthesis, Glc-1P => dTDP-L-Rha (module M00793, complete in this genome)]
Step 1: D-Glucose 1-phosphate => dTDP-glucose. dTTP + D-Glucose 1-phosphate <=> Diphosphate + dTDP-glucose (R02328, EC 2.7.7.24). Catalysed by glucose-1-phosphate thymidylyltransferase: rfbA (RSc0684).
Step 2: dTDP-glucose => dTDP-4-oxo-6-deoxy-D-glucose. dTDP-glucose <=> dTDP-4-oxo-6-deoxy-D-glucose + H2O (R06513, EC 4.2.1.46). Catalysed by dTDP-glucose 4,6-dehydratase: rfbB (RSc0682).
Step 3: dTDP-4-oxo-6-deoxy-D-glucose <=> dTDP-4-dehydro-beta-L-rhamnose (R06514, EC 5.1.3.13). Catalysed by dTDP-4-dehydrorhamnose 3,5-epimerase: rfbC (RSc0685).
Step 4: dTDP-4-dehydro-beta-L-rhamnose => dTDP-L-rhamnose. dTDP-L-rhamnose + NADP+ <=> dTDP-4-dehydro-beta-L-rhamnose + NADPH + H+ (R02777, EC 1.1.1.133). Catalysed by dTDP-4-dehydrorhamnose reductase: rfbD (RSc0683).

[UDP-MurNAc biosynthesis, anhMurNAc => UDP-MurNAc (module M00996, complete in this genome)]
Step 1: 1,6-Anhydro-N-acetyl-beta-muramate => N-Acetylmuramic acid 6-phosphate. ATP + 1,6-Anhydro-N-acetyl-beta-muramate + H2O <=> ADP + N-Acetylmuramic acid 6-phosphate (R12755, EC 2.7.1.170). Catalysed by anhydro-N-acetylmuramic acid kinase: RSc0495.
Step 2: N-Acetylmuramic acid 6-phosphate => N-Acetylmuramate. N-Acetylmuramic acid 6-phosphate + H2O <=> N-Acetylmuramate + Orthophosphate (R11785, EC 3.1.3.105). Catalysed by N-acetyl-D-muramate 6-phosphate phosphatase: RSc0897.
Step 3: N-Acetylmuramate => N-Acetylmuramic acid alpha-1-phosphate. N-Acetylmuramate + ATP <=> N-Acetylmuramic acid alpha-1-phosphate + ADP (R11024, EC 2.7.1.221). Catalysed by N-acetylmuramate 1-kinase: RSc0514.
Step 4: N-Acetylmuramic acid alpha-1-phosphate => UDP-N-acetylmuramate. N-Acetylmuramic acid alpha-1-phosphate + UTP <=> UDP-N-acetylmuramate + Diphosphate (R11025, EC 2.7.7.99). Catalysed by N-acetyl-alpha-D-muramate 1-phosphate uridylyltransferase: RSc0511.

[UDP-Glc biosynthesis, Glc => UDP-Glc (module M00549, complete in this genome)]
Step 1: alpha-D-Glucose => alpha-D-Glucose 6-phosphate. ATP + alpha-D-Glucose <=> ADP + alpha-D-Glucose 6-phosphate (R01786, EC 2.7.1.2). Catalysed by glucokinase: glk (RSp1557).
Step 2: alpha-D-Glucose 6-phosphate => D-Glucose 1-phosphate. D-Glucose 1-phosphate <=> alpha-D-Glucose 6-phosphate (R00959, EC 5.4.2.2). Catalysed by phosphomannomutase / phosphoglucomutase: RSc0691.
Step 3: D-Glucose 1-phosphate => UDP-glucose. UTP + D-Glucose 1-phosphate <=> Diphosphate + UDP-glucose (R00289, EC 2.7.7.9). Catalysed by UTP--glucose-1-phosphate uridylyltransferase: galU1 (RSc2237), galU2 (RSp0006).

[UDP-ManNAcA biosynthesis, UDP-GlcNAc => UDP-ManNAcA (module M01014, complete in this genome)]
Step 1: UDP-N-acetyl-alpha-D-glucosamine <=> UDP-N-acetyl-D-mannosamine (R00420, EC 5.1.3.14). Catalysed by UDP-N-acetylglucosamine 2-epimerase (non-hydrolysing): epsC2 (RSp0510), epsC (RSp1017).
Step 2: UDP-N-acetyl-D-mannosamine => UDP-N-acetyl-D-mannosaminouronate. UDP-N-acetyl-D-mannosamine + 2 NAD+ + H2O <=> UDP-N-acetyl-D-mannosaminouronate + 2 NADH + 2 H+ (R03317, EC 1.1.1.336). Catalysed by UDP-N-acetyl-D-mannosaminuronic acid dehydrogenase: epsD (RSp1016).

[ADP-LDmanHep biosynthesis, sedoheptulose-7P => ADP-LDmanHep (module M00064, partly present)]
Step 1: Sedoheptulose 7-phosphate => D-glycero-beta-D-manno-Heptose 7-phosphate. Reaction R05645. No gene is listed for this step.
Step 2: D-glycero-beta-D-manno-Heptose 7-phosphate => D-glycero-beta-D-manno-Heptose 1,7-bisphosphate. ATP + D-glycero-beta-D-manno-Heptose 7-phosphate <=> ADP + D-glycero-beta-D-manno-Heptose 1,7-bisphosphate (R05646, EC 2.7.1.167). Catalysed by D-glycero-beta-D-manno-heptose-7-phosphate kinase: rfaE (RSc0914).
Step 3: D-glycero-beta-D-manno-Heptose 1,7-bisphosphate => D-glycero-beta-D-manno-Heptose 1-phosphate. D-glycero-beta-D-manno-Heptose 1,7-bisphosphate + H2O <=> D-glycero-beta-D-manno-Heptose 1-phosphate + Orthophosphate (R05647, EC 3.1.3.82). Catalysed by D-glycero-D-manno-heptose 1,7-bisphosphate phosphatase: RSc0523.
Step 4: D-glycero-beta-D-manno-Heptose 1-phosphate => ADP-D-glycero-beta-D-manno-heptose. ATP + D-glycero-beta-D-manno-Heptose 1-phosphate <=> Diphosphate + ADP-D-glycero-beta-D-manno-heptose (R05644, EC 2.7.7.70). Catalysed by D-glycero-beta-D-manno-heptose 1-phosphate adenylyltransferase: RSc0309.
Step 5: ADP-D-glycero-beta-D-manno-heptose <=> ADP-L-glycero-beta-D-manno-heptose (R05176, EC 5.1.3.20). Catalysed by ADP-L-glycero-D-manno-heptose 6-epimerase: hldD (RSc0915).

[Further reactions]
CDP-4-dehydro-6-deoxy-D-glucose => CDP-4-dehydro-3,6-dideoxy-D-glucose. CDP-4-dehydro-3,6-dideoxy-D-glucose + NAD+ + H2O <=> CDP-4-dehydro-6-deoxy-D-glucose + NADH + H+ (R03391, EC 1.17.1.1). Catalysed by CDP-4-dehydro-6-deoxyglucose reductase, E3: RSc2434.
CDP-4-dehydro-6-deoxy-D-glucose => CDP-4-dehydro-3,6-dideoxy-D-glucose. CDP-4-dehydro-3,6-dideoxy-D-glucose + NADP+ + H2O <=> CDP-4-dehydro-6-deoxy-D-glucose + NADPH + H+ (R03392, EC 1.17.1.1). Catalysed by CDP-4-dehydro-6-deoxyglucose reductase, E3: RSc2434.
D-Mannose 6-phosphate <=> D-Mannose 1-phosphate (R01818, EC 5.4.2.8). Catalysed by phosphomannomutase / phosphoglucomutase: RSc0691.
D-glycero-alpha-D-manno-Heptose 1,7-bisphosphate => D-glycero-alpha-D-manno-Heptose 1-phosphate. D-glycero-alpha-D-manno-Heptose 1,7-bisphosphate + H2O <=> D-glycero-alpha-D-manno-Heptose 1-phosphate + Orthophosphate (R09771, EC 3.1.3.83). Catalysed by D-glycero-D-manno-heptose 1,7-bisphosphate phosphatase: RSc0523.
UDP-glucose => UDP-glucuronate. UDP-glucose + H2O + 2 NAD+ <=> UDP-glucuronate + 2 NADH + 2 H+ (R00286, EC 1.1.1.22). Catalysed by UDPglucose 6-dehydrogenase: ugd (RSc0913).
UDP-glucose <=> UDP-alpha-D-galactose (R00291, EC 5.1.3.2). Catalysed by UDP-glucose 4-epimerase: galE (RSp1101).
alpha-D-Glucose 6-phosphate <=> D-Fructose 6-phosphate (R13199, EC 5.3.1.9). Catalysed by glucose-6-phosphate isomerase: pgi (RSc1719).
N-Acetyl-D-glucosamine => N-Acetyl-alpha-D-glucosamine 1-phosphate. N-Acetyl-D-glucosamine + ATP <=> N-Acetyl-alpha-D-glucosamine 1-phosphate + ADP (R08968, EC 2.7.1.162, 2.7.1.-). Catalysed by N-acetylmuramate 1-kinase: RSc0514.
D-Fructose => D-Fructose 6-phosphate. ATP + D-Fructose <=> ADP + D-Fructose 6-phosphate (R00760, EC 2.7.1.4). Catalysed by fructokinase: scrK (RSc2146), RSp1280.

[Modules complete in this genome]
CMP-KDO biosynthesis, ribulose-5P => CMP-KDO (M00063)
UDP-Glc biosynthesis, Glc => UDP-Glc (M00549)
dTDP-L-Rha biosynthesis, Glc-1P => dTDP-L-Rha (M00793)
UDP-GlcNAc biosynthesis, prokaryotes, Fru-6P => UDP-GlcNAc (M00909)
UDP-MurNAc biosynthesis, Fru-6P => UDP-MurNAc (M00995)
UDP-ManNAcA biosynthesis, UDP-GlcNAc => UDP-ManNAcA (M01014)
UDP-MurNAc biosynthesis, anhMurNAc => UDP-MurNAc (M00996)
